One carbon pool by folate in an organism or community that the file does not name
Subsystem of PnecC-FNE-F8_SEED_model (celawson87/reverseEcology), a genome-scale metabolic model of an organism or community that the file does not name. It holds 7 reactions and 5 genes.
The model file names no subsystems; reactions are grouped by the subsystem or pathway that their identifiers have in BiGG, VMH, KEGG or MetaCyc, so a group may be only a fragment of its pathway.

reaction | equation | compartment | EC | gene rule | PMID
rxn00910_c0: 5-methyltetrahydrofolate:NADP+ oxidoreductase | NADP + 5-Methyltetrahydrofolate <=> H+ + 5-10-Methylenetetrahydrofolate + NADPH | cytosol_0 | 1.7.99.5 | PnecC-FNE-F8_CDS_4224 | -
rxn04954_c0: 5-methyltetrahydrofolate:NAD+ oxidoreductase | 5-Methyltetrahydrofolate + NAD <=> H+ + NADH + 5-10-Methylenetetrahydrofolate | cytosol_0 | 1.5.1.20 | PnecC-FNE-F8_CDS_4224 | -
rxn00907_c0: 5,10-methylenetetrahydrofolate:NADP+ oxidoreductase | NADP + 5-10-Methylenetetrahydrofolate <=> 5-10-Methenyltetrahydrofolate + NADPH | cytosol_0 | 1.5.1.5 | PnecC-FNE-F8_CDS_2506 and PnecC-FNE-F8_CDS_2506 | -
rxn01211_c0: 5,10-Methenyltetrahydrofolate 5-hydrolase(decyclizing) | H2O + 5-10-Methenyltetrahydrofolate <=> 10-Formyltetrahydrofolate + H+ | cytosol_0 | 3.5.4.9 | PnecC-FNE-F8_CDS_2506 and PnecC-FNE-F8_CDS_2506 | -
rxn01653_c0: 5-Formyltetrahydrofolate cyclo-ligase (ADP-forming) | ATP + 5-Formyltetrahydrofolate => 5-10-Methenyltetrahydrofolate + Phosphate + ADP | cytosol_0 | 6.3.3.2 | PnecC-FNE-F8_CDS_4223 | -
rxn00686_c0: 5,6,7,8-Tetrahydrofolate:NADP+ oxidoreductase | NADP + Tetrahydrofolate <=> H+ + Dihydrofolate + NADPH | cytosol_0 | 1.5.1.3 | PnecC-FNE-F8_CDS_3567 or PnecC-FNE-F8_CDS_4218 | -
rxn01602_c0: Dihydrofolate:NADP+ oxidoreductase | NADP + Dihydrofolate <=> H+ + Folate + NADPH | cytosol_0 | 1.5.1.3 | PnecC-FNE-F8_CDS_3567 or PnecC-FNE-F8_CDS_4218 | -

Genes: PnecC-FNE-F8_CDS_4224, PnecC-FNE-F8_CDS_2506, PnecC-FNE-F8_CDS_3567, PnecC-FNE-F8_CDS_4218, PnecC-FNE-F8_CDS_4223